Organism: Homo sapiens
EC: 3.1.4.11
Location: Nucleus; Cytoplasm; Peripheral membrane protein; Membrane; Endoplasmic reticulum
General function: Involved in calcium ion binding
Specific function: Hydrolyzes the phosphatidylinositol 4,5-bisphosphate (PIP2) to generate 2 second messenger molecules diacylglycerol (DAG) and inositol 1,4,5-trisphosphate (IP3). DAG mediates the activation of protein kinase C (PKC), while IP3 releases Ca(2+) from intracellular stores. Required for acrosome reaction in sperm during fertilization, probably by acting as an important enzyme for intracellular Ca(2+) mobilization in the zona pellucida-induced acrosome reaction. May play a role in cell growth. Modulates the liver regeneration in cooperation with nuclear PKC. Overexpression up-regulates the Erk signaling pathway and proliferation.
Domains: C2 (PF00168), efhand_like (PF09279), PI-PLC-X (PF00388), PI-PLC-Y (PF00387)

Reactions
1-phosphatidyl-1D-myo-inositol 4,5-bisphosphate + Water = myo-Inositol 1,4,5-trisphosphate + DG(22:6(4Z,7Z,10Z,13Z,16Z,19Z)/22:6(4Z,7Z,10Z,13Z,16Z,19Z)/0:0) (experimental data)
1-Phosphatidyl-D-myo-inositol 4,5-bisphosphate + Water = myo-Inositol 1,4,5-trisphosphate + 1,2-Diacyl-sn-glycerol (experimental data; R03435)

Pathways
Calcium signaling pathway (map04020); Inositol phosphate metabolism (map00562); Phosphatidylinositol signaling system (map04070)

Associated metabolites
Phosphatidylinositol-3,4,5-trisphosphate; PI(16:0/16:0); PI(16:0/16:1(9Z)); PI(16:0/16:2(9Z,12Z)); PI(16:0/18:0); PI(16:0/18:1(11Z)); PI(16:0/18:1(9Z)); PI(16:0/18:2(9Z,12Z)); PI(16:0/20:0); PI(16:0/20:2(11Z,14Z)); PI(16:0/20:3(5Z,8Z,11Z)); PI(16:0/20:3(8Z,11Z,14Z)); PI(16:0/20:4(5Z,8Z,11Z,14Z)); PI(16:0/20:4(8Z,11Z,14Z,17Z)); PI(16:0/22:2(13Z,16Z)); PI(16:0/22:3(10Z,13Z,16Z)); PI(16:0/22:4(10Z,13Z,16Z,19Z)); PI(16:0/22:4(7Z,10Z,13Z,16Z)); PI(16:0/22:5(4Z,7Z,10Z,13Z,16Z)); PI(16:0/22:5(7Z,10Z,13Z,16Z,19Z)); PI(16:1(9Z)/16:0); PI(16:1(9Z)/16:1(9Z)); PI(16:1(9Z)/18:0); PI(16:1(9Z)/18:1(11Z)); PI(16:1(9Z)/18:1(9Z)); PI(16:2(9Z,12Z)/16:0); PI(16:2(9Z,12Z)/18:0); PI(16:2(9Z,12Z)/22:3(10Z,13Z,16Z)); PI(18:0/16:0); PI(18:0/16:1(9Z)); PI(18:0/16:2(9Z,12Z)); PI(18:0/18:0); PI(18:0/18:2(9Z,12Z)); PI(18:0/18:3(6Z,9Z,12Z)); PI(18:0/18:3(9Z,12Z,15Z)); PI(18:0/20:2(11Z,14Z)); PI(18:0/20:3(5Z,8Z,11Z)); PI(18:0/20:3(8Z,11Z,14Z)); PI(18:0/20:4(5Z,8Z,11Z,14Z)); PI(18:0/20:4(8Z,11Z,14Z,17Z)); PI(18:0/22:4(10Z,13Z,16Z,19Z)); PI(18:0/22:4(7Z,10Z,13Z,16Z)); PI(18:0/22:5(4Z,7Z,10Z,13Z,16Z)); PI(18:0/22:5(7Z,10Z,13Z,16Z,19Z)); PI(18:0/22:6(4Z,7Z,10Z,13Z,16Z,19Z)); PI(18:1(11Z)/16:0); PI(18:1(11Z)/16:1(9Z)); PI(18:1(11Z)/18:1(11Z)); PI(18:1(11Z)/18:1(9Z)); PI(18:1(11Z)/18:2(9Z,12Z)); PI(18:1(11Z)/18:3(6Z,9Z,12Z)); PI(18:1(11Z)/18:3(9Z,12Z,15Z)); PI(18:1(11Z)/20:1(11Z)); PI(18:1(11Z)/20:3(5Z,8Z,11Z)); PI(18:1(11Z)/20:3(8Z,11Z,14Z)); PI(18:1(11Z)/20:4(5Z,8Z,11Z,14Z)); PI(18:1(11Z)/20:4(8Z,11Z,14Z,17Z)); PI(18:1(9Z)/16:0); PI(18:1(9Z)/16:1(9Z)); PI(18:1(9Z)/18:1(11Z)); PI(18:1(9Z)/18:1(9Z)); PI(18:1(9Z)/18:2(9Z,12Z)); PI(18:1(9Z)/18:3(6Z,9Z,12Z)); PI(18:1(9Z)/18:3(9Z,12Z,15Z)); PI(18:1(9Z)/20:1(11Z)); PI(18:1(9Z)/20:3(5Z,8Z,11Z)); PI(18:1(9Z)/20:3(8Z,11Z,14Z)); PI(18:1(9Z)/20:4(5Z,8Z,11Z,14Z)); PI(18:1(9Z)/20:4(8Z,11Z,14Z,17Z)); PI(18:2(9Z,12Z)/16:0); PI(18:2(9Z,12Z)/18:0); PI(18:2(9Z,12Z)/18:1(11Z)); PI(18:2(9Z,12Z)/18:1(9Z)); PI(18:2(9Z,12Z)/18:2(9Z,12Z)); PI(18:2(9Z,12Z)/20:0); PI(18:2(9Z,12Z)/20:1(11Z)); PI(18:2(9Z,12Z)/20:2(11Z,14Z)); PI(18:2(9Z,12Z)/20:3(5Z,8Z,11Z)); PI(18:2(9Z,12Z)/20:3(8Z,11Z,14Z)); PI(18:2(9Z,12Z)/22:2(13Z,16Z)); PI(18:2(9Z,12Z)/22:3(10Z,13Z,16Z)); PI(18:3(6Z,9Z,12Z)/18:0); PI(18:3(6Z,9Z,12Z)/18:1(11Z)); PI(18:3(6Z,9Z,12Z)/18:1(9Z)); PI(18:3(6Z,9Z,12Z)/22:3(10Z,13Z,16Z)); PI(18:3(9Z,12Z,15Z)/18:0); PI(18:3(9Z,12Z,15Z)/18:1(11Z)); PI(18:3(9Z,12Z,15Z)/18:1(9Z)); PI(18:3(9Z,12Z,15Z)/22:3(10Z,13Z,16Z)); PI(20:0/16:0); PI(20:0/18:2(9Z,12Z)); PI(20:0/20:3(8Z,11Z,14Z)); PI(20:0/20:4(5Z,8Z,11Z,14Z)); PI(20:1(11Z)/18:1(11Z)); PI(20:1(11Z)/18:1(9Z)); PI(20:1(11Z)/18:2(9Z,12Z)); PI(20:1(11Z)/20:4(5Z,8Z,11Z,14Z)); PI(20:1(11Z)/20:4(8Z,11Z,14Z,17Z)); PI(20:2(11Z,14Z)/16:0); PI(20:2(11Z,14Z)/18:0); PI(20:2(11Z,14Z)/18:2(9Z,12Z)); PI(20:2(11Z,14Z)/20:2(11Z,14Z)); PI(20:3(5Z,8Z,11Z)/16:0); PI(20:3(5Z,8Z,11Z)/18:0); PI(20:3(5Z,8Z,11Z)/18:1(11Z)); PI(20:3(5Z,8Z,11Z)/18:1(9Z)); PI(20:3(5Z,8Z,11Z)/18:2(9Z,12Z)); PI(20:3(5Z,8Z,11Z)/20:3(5Z,8Z,11Z)); PI(20:3(5Z,8Z,11Z)/20:3(8Z,11Z,14Z)); PI(20:3(8Z,11Z,14Z)/16:0); PI(20:3(8Z,11Z,14Z)/18:0); PI(20:3(8Z,11Z,14Z)/18:1(11Z)); PI(20:3(8Z,11Z,14Z)/18:1(9Z)); PI(20:3(8Z,11Z,14Z)/18:2(9Z,12Z)); PI(20:3(8Z,11Z,14Z)/20:3(5Z,8Z,11Z)); PI(20:3(8Z,11Z,14Z)/20:3(8Z,11Z,14Z)); PI(20:4(5Z,8Z,11Z,14Z)/16:0); PI(20:4(5Z,8Z,11Z,14Z)/18:0); PI(20:4(5Z,8Z,11Z,14Z)/18:1(11Z)); PI(20:4(5Z,8Z,11Z,14Z)/18:1(9Z)); PI(20:4(5Z,8Z,11Z,14Z)/20:0); PI(20:4(5Z,8Z,11Z,14Z)/20:1(11Z)); PI(20:4(8Z,11Z,14Z,17Z)/16:0); PI(20:4(8Z,11Z,14Z,17Z)/18:0); PI(20:4(8Z,11Z,14Z,17Z)/18:1(11Z)); PI(20:4(8Z,11Z,14Z,17Z)/18:1(9Z)); PI(20:4(8Z,11Z,14Z,17Z)/20:0); PI(20:4(8Z,11Z,14Z,17Z)/20:1(11Z)); PI(22:2(13Z,16Z)/16:0); PI(22:2(13Z,16Z)/18:2(9Z,12Z)); PI(22:3(10Z,13Z,16Z)/16:0); PI(22:3(10Z,13Z,16Z)/16:2(9Z,12Z)); PI(22:3(10Z,13Z,16Z)/18:2(9Z,12Z)); PI(22:3(10Z,13Z,16Z)/18:3(6Z,9Z,12Z)); PI(22:3(10Z,13Z,16Z)/18:3(9Z,12Z,15Z)); PI(22:4(10Z,13Z,16Z,19Z)/16:0); PI(22:4(10Z,13Z,16Z,19Z)/18:0); PI(22:4(7Z,10Z,13Z,16Z)/16:0); PI(22:4(7Z,10Z,13Z,16Z)/18:0); PI(22:5(4Z,7Z,10Z,13Z,16Z)/16:0); PI(22:5(4Z,7Z,10Z,13Z,16Z)/18:0); PI(22:5(7Z,10Z,13Z,16Z,19Z)/16:0); PI(22:5(7Z,10Z,13Z,16Z,19Z)/18:0); PI(22:6(4Z,7Z,10Z,13Z,16Z,19Z)/18:0); PIP(16:0/22:4(10Z,13Z,16Z,19Z)); PIP(16:0/18:0); PIP(16:0/18:1(11Z)); PIP[3'](16:0/18:1(9Z)); PIP(16:0/18:2(9Z,12Z)); PIP(16:0/20:1(11Z)); PIP(16:0/20:2(11Z,14Z)); PIP(16:0/20:3(5Z,8Z,11Z)); PIP(16:0/20:3(8Z,11Z,14Z)); PIP(16:0/20:4(5Z,8Z,11Z,14Z)); PIP(16:0/20:4(8Z,11Z,14Z,17Z)); PIP(16:0/22:2(13Z,16Z)); PIP(16:0/22:4(7Z,10Z,13Z,16Z)); PIP(16:0/22:5(4Z,7Z,10Z,13Z,16Z)); PIP(16:0/22:5(7Z,10Z,13Z,16Z,19Z)); PIP(16:1(9Z)/16:1(9Z)); PIP(16:1(9Z)/18:0); PIP(16:1(9Z)/18:1(11Z)); PIP(16:1(9Z)/18:1(9Z)); PIP(16:2(9Z,12Z)/16:0); PIP(16:2(9Z,12Z)/18:0); PIP(16:2(9Z,12Z)/22:3(10Z,13Z,16Z)); PIP(18:0/16:0); PIP(18:0/16:1(9Z)); PIP(18:0/16:2(9Z,12Z)); PIP(18:0/18:1(11Z)); PIP(18:0/18:1(9Z)); PIP(18:0/18:2(9Z,12Z)); PIP(18:0/18:3(6Z,9Z,12Z)); PIP(18:0/18:3(9Z,12Z,15Z)); PIP(18:0/20:3(5Z,8Z,11Z)); PIP(18:0/20:3(8Z,11Z,14Z)); PIP(18:0/20:4(5Z,8Z,11Z,14Z)); PIP(18:0/20:4(8Z,11Z,14Z,17Z)); PIP(18:1(11Z)/16:0); PIP(18:1(11Z)/16:1(9Z)); PIP(18:1(11Z)/18:0); PIP(18:1(11Z)/18:1(11Z)); PIP(18:1(11Z)/18:1(9Z)); PIP(18:1(11Z)/18:2(9Z,12Z)); PIP(18:1(11Z)/18:3(6Z,9Z,12Z)); PIP(18:1(11Z)/20:3(5Z,8Z,11Z)); PIP(18:1(11Z)/20:3(8Z,11Z,14Z)); PIP(18:1(11Z)/20:4(5Z,8Z,11Z,14Z)); PIP(18:1(11Z)/20:4(8Z,11Z,14Z,17Z)); PIP(18:1(15Z)/20:1(11Z)); PIP(18:1(9Z)/16:0); PIP(18:1(9Z)/16:1(9Z)); PIP(18:1(9Z)/18:0); PIP(18:1(9Z)/18:1(11Z)); PIP(18:1(9Z)/18:1(9Z)); PIP(18:1(9Z)/18:2(9Z,12Z)); PIP(18:1(9Z)/20:1(11Z)); PIP(18:1(9Z)/20:3(5Z,8Z,11Z)); PIP(18:1(9Z)/20:3(8Z,11Z,14Z)); PIP(18:1(9Z)/20:4(5Z,8Z,11Z,14Z)); PIP(18:1(9Z)/20:4(8Z,11Z,14Z,17Z)); PIP(18:1(9Z)/18:3(6Z,9Z,12Z)); PIP(18:2(9Z,12Z)/16:0); PIP(18:2(9Z,12Z)/18:0); PIP(18:2(9Z,12Z)/18:1(11Z)); PIP(18:2(9Z,12Z)/18:1(9Z)); PIP(18:2(9Z,12Z)/18:2(9Z,12Z)); PIP(18:2(9Z,12Z)/20:0); PIP(18:2(9Z,12Z)/20:1(11Z)); PIP(18:2(9Z,12Z)/20:2(11Z,14Z)); PIP(18:2(9Z,12Z)/20:3(5Z,8Z,11Z)); PIP(18:2(9Z,12Z)/20:3(8Z,11Z,14Z)); PIP(18:3(6Z,9Z,12Z)/18:0); PIP(18:3(6Z,9Z,12Z)/18:1(11Z)); PIP(18:3(6Z,9Z,12Z)/18:1(9Z)); PIP(18:3(9Z,12Z,15Z)/18:0); PIP(20:0/18:2(9Z,12Z)); PIP(20:1(11Z)/16:0); PIP(20:1(11Z)/18:1(11Z)); PIP(20:1(11Z)/18:1(9Z)); PIP(20:1(11Z)/18:2(9Z,12Z)); PIP(20:2(11Z,14Z)/18:0); PIP(20:2(11Z,14Z)/16:0); PIP(20:2(11Z,14Z)/18:2(9Z,12Z)); PIP(20:3(5Z,8Z,11Z)/16:0); PIP(20:3(5Z,8Z,11Z)/18:0); PIP(20:3(5Z,8Z,11Z)/18:1(11Z)); PIP(20:3(5Z,8Z,11Z)/18:1(9Z)); PIP(20:3(5Z,8Z,11Z)/18:2(9Z,12Z)); PIP(20:3(8Z,11Z,14Z)/16:0); PIP(20:3(8Z,11Z,14Z)/18:0); PIP(20:3(8Z,11Z,14Z)/18:1(11Z)); PIP(20:3(8Z,11Z,14Z)/18:1(9Z)); PIP(20:3(8Z,11Z,14Z)/18:2(9Z,12Z)); PIP(20:4(5Z,8Z,11Z,14Z)/16:0); PIP(20:4(5Z,8Z,11Z,14Z)/18:0); PIP(20:4(5Z,8Z,11Z,14Z)/18:1(11Z)); PIP(20:4(5Z,8Z,11Z,14Z)/18:1(9Z)); PIP(20:4(8Z,11Z,14Z,17Z)/16:0); PIP(20:4(8Z,11Z,14Z,17Z)/18:0); PIP(20:4(8Z,11Z,14Z,17Z)/18:1(11Z)); PIP(20:4(8Z,11Z,14Z,17Z)/18:1(9Z)); PIP(22:2(13Z,16Z)/16:0); PIP(22:3(10Z,13Z,16Z)/16:2(9Z,12Z)); PIP(22:4(10Z,13Z,16Z,19Z)/16:0); PIP(22:4(7Z,10Z,13Z,16Z)/16:0); PIP(22:5(4Z,7Z,10Z,13Z,16Z)/16:0); PIP(22:5(7Z,10Z,13Z,16Z,19Z)/16:0); PIP2(16:0/16:0); PIP2(16:0/16:1(9Z)); PIP2(16:0/16:2(9Z,12Z)); PIP2(16:0/18:0); PIP2(16:0/18:1(11Z)); PIP2(16:0/18:1(9Z)); PIP2(16:0/18:2(9Z,12Z)); PIP2(16:0/20:1(11Z)); PIP2(16:0/20:2(11Z,14Z)); PIP2(16:0/20:3(5Z,8Z,11Z)); PIP2(16:0/20:3(8Z,11Z,14Z)); PIP2(16:0/20:4(5Z,8Z,11Z,14Z)); PIP2(16:0/20:4(8Z,11Z,14Z,17Z)); PIP2(16:0/22:2(13Z,16Z)); PIP2(16:0/22:3(10Z,13Z,16Z)); PIP2(16:0/22:4(10Z,13Z,16Z,19Z)); PIP2(16:0/22:4(7Z,10Z,13Z,16Z)); PIP2(16:0/22:5(4Z,7Z,10Z,13Z,16Z)); PIP2(16:0/22:5(7Z,10Z,13Z,16Z,19Z)); PIP2(16:1(9Z)/16:0); PIP2(16:1(9Z)/16:1(9Z)); PIP2(16:1(9Z)/18:0); PIP2(16:1(9Z)/18:1(11Z)); PIP2(16:1(9Z)/18:1(9Z)); PIP2(16:2(9Z,12Z)/16:0); PIP2(16:2(9Z,12Z)/18:0); PIP2(16:2(9Z,12Z)/22:3(10Z,13Z,16Z)); PIP2(18:0/16:0); PIP2(18:0/16:1(9Z)); PIP2(18:0/16:2(9Z,12Z)); PIP2(18:0/18:1(11Z)); PIP2(18:0/18:1(9Z)); PIP2(18:0/18:2(9Z,12Z)); PIP2(18:0/18:3(6Z,9Z,12Z)); PIP2(18:0/18:3(9Z,12Z,15Z)); PIP2(18:0/20:2(11Z,14Z)); PIP2(18:0/20:3(5Z,8Z,11Z)); PIP2(18:0/20:3(8Z,11Z,14Z)); PIP2(18:0/20:4(5Z,8Z,11Z,14Z)); PIP2(18:0/20:4(8Z,11Z,14Z,17Z)); PIP2(18:1(11Z)/16:0); PIP2(18:1(11Z)/16:1(9Z)); PIP2(18:1(11Z)/18:0); PIP2(18:1(11Z)/18:1(11Z)); PIP2(18:1(11Z)/18:1(9Z)); PIP2(18:1(11Z)/18:2(9Z,12Z)); PIP2(18:1(11Z)/18:3(6Z,9Z,12Z)); PIP2(18:1(11Z)/18:3(9Z,12Z,15Z)); PIP2(18:1(11Z)/20:1(11Z)); PIP2(18:1(11Z)/20:3(5Z,8Z,11Z)); PIP2(18:1(11Z)/20:3(8Z,11Z,14Z)); PIP2(18:1(11Z)/20:4(5Z,8Z,11Z,14Z)); PIP2(18:1(11Z)/20:4(8Z,11Z,14Z,17Z)); PIP2(18:1(9Z)/16:0); PIP2(18:1(9Z)/16:1(9Z)); PIP2(18:1(9Z)/18:0); PIP2(18:1(9Z)/18:1(11Z)); PIP2(18:1(9Z)/18:1(9Z)); PIP2(18:1(9Z)/18:2(9Z,12Z)); PIP2(18:1(9Z)/18:3(6Z,9Z,12Z)); PIP2(18:1(9Z)/18:3(9Z,12Z,15Z)); PIP2(18:1(9Z)/20:1(11Z)); PIP2(18:1(9Z)/20:3(5Z,8Z,11Z)); PIP2(18:1(9Z)/20:3(8Z,11Z,14Z)); PIP2(18:1(9Z)/20:4(5Z,8Z,11Z,14Z)); PIP2(18:1(9Z)/20:4(8Z,11Z,14Z,17Z)); PIP2(18:2(9Z,12Z)/16:0); PIP2(18:2(9Z,12Z)/18:0); PIP2(18:2(9Z,12Z)/18:1(11Z)); PIP2(18:2(9Z,12Z)/18:1(9Z)); PIP2(18:2(9Z,12Z)/18:2(9Z,12Z)); PIP2(18:2(9Z,12Z)/20:0); PIP2(18:2(9Z,12Z)/20:1(11Z)); PIP2(18:2(9Z,12Z)/20:2(11Z,14Z)); PIP2(18:2(9Z,12Z)/20:3(5Z,8Z,11Z)); PIP2(18:2(9Z,12Z)/20:3(8Z,11Z,14Z)); PIP2(18:3(6Z,9Z,12Z)/18:0); PIP2(18:3(6Z,9Z,12Z)/18:1(11Z)); PIP2(18:3(6Z,9Z,12Z)/18:1(9Z)); PIP2(18:3(9Z,12Z,15Z)/18:0); PIP2(18:3(9Z,12Z,15Z)/18:1(11Z)); PIP2(18:3(9Z,12Z,15Z)/18:1(9Z)); PIP2(20:0/18:2(9Z,12Z)); PIP2(20:1(11Z)/16:0); PIP2(20:1(11Z)/18:1(11Z)); PIP2(20:1(11Z)/18:1(9Z)); PIP2(20:1(11Z)/18:2(9Z,12Z)); PIP2(20:2(11Z,14Z)/16:0); PIP2(20:2(11Z,14Z)/18:0); PIP2(20:2(11Z,14Z)/18:2(9Z,12Z)); PIP2(20:3(5Z,8Z,11Z)/16:0); PIP2(20:3(5Z,8Z,11Z)/18:0); PIP2(20:3(5Z,8Z,11Z)/18:1(11Z)); PIP2(20:3(5Z,8Z,11Z)/18:1(9Z)); PIP2(20:3(5Z,8Z,11Z)/18:2(9Z,12Z)); PIP2(20:3(8Z,11Z,14Z)/16:0); PIP2(20:3(8Z,11Z,14Z)/18:0); PIP2(20:3(8Z,11Z,14Z)/18:1(11Z)); PIP2(20:3(8Z,11Z,14Z)/18:1(9Z)); PIP2(20:3(8Z,11Z,14Z)/18:2(9Z,12Z)); PIP2(20:4(5Z,8Z,11Z,14Z)/16:0); PIP2(20:4(5Z,8Z,11Z,14Z)/18:0); PIP2(20:4(5Z,8Z,11Z,14Z)/18:1(11Z)); PIP2(20:4(5Z,8Z,11Z,14Z)/18:1(9Z)); PIP2(20:4(8Z,11Z,14Z,17Z)/16:0); PIP2(20:4(8Z,11Z,14Z,17Z)/18:0); PIP2(20:4(8Z,11Z,14Z,17Z)/18:1(11Z)); PIP2(20:4(8Z,11Z,14Z,17Z)/18:1(9Z)); PIP2(22:2(13Z,16Z)/16:0); PIP2(22:3(10Z,13Z,16Z)/16:0); PIP2(22:3(10Z,13Z,16Z)/16:2(9Z,12Z)); PIP2(22:4(10Z,13Z,16Z,19Z)/16:0); PIP2(22:4(7Z,10Z,13Z,16Z)/16:0); PIP2(22:5(4Z,7Z,10Z,13Z,16Z)/16:0); PIP2(22:5(7Z,10Z,13Z,16Z,19Z)/16:0); PIP3(16:0/16:0); PIP3(16:0/16:1(9Z)); PIP3(16:0/18:1(11Z)); PIP3(16:0/18:1(9Z)); PIP3(18:0/16:1(9Z)); PIP3(18:0/18:1(11Z)); PIP3(18:0/18:1(9Z)); PIP3(18:1(11Z)/18:1(11Z)); PIP3(18:1(11Z)/18:1(9Z)); PIP3(18:1(11Z)/20:3(5Z,8Z,11Z)); PIP3(18:1(11Z)/20:3(8Z,11Z,14Z)); PIP3(18:1(9Z)/18:1(11Z)); PIP3(18:1(9Z)/18:1(9Z)); PIP3(18:1(9Z)/20:3(5Z,8Z,11Z)); PIP3(18:1(9Z)/20:3(8Z,11Z,14Z)); PIP3(18:2(9Z,12Z)/20:1(11Z)); DG(14:0/14:0/0:0); DG(14:0/14:1(9Z)/0:0); DG(14:0/15:0/0:0); DG(14:0/16:0/0:0); DG(14:0/16:1(9Z)/0:0); DG(14:0/18:0/0:0); DG(14:0/18:1(11Z)/0:0); DG(14:0/18:1(9Z)/0:0); DG(14:0/18:2(9Z,12Z)/0:0); DG(14:0/18:3(6Z,9Z,12Z)/0:0); DG(14:0/18:3(9Z,12Z,15Z)/0:0); DG(14:0/18:4(6Z,9Z,12Z,15Z)/0:0); DG(14:0/20:0/0:0); DG(14:0/20:1(11Z)/0:0); DG(14:0/20:2(11Z,14Z)/0:0); DG(14:0/20:3(5Z,8Z,11Z)/0:0); DG(14:0/20:3(8Z,11Z,14Z)/0:0); DG(14:0/20:4(5Z,8Z,11Z,14Z)/0:0); DG(14:0/20:4(8Z,11Z,14Z,17Z)/0:0); DG(14:0/20:5(5Z,8Z,11Z,14Z,17Z)/0:0); DG(14:0/22:0/0:0); DG(14:0/22:1(13Z)/0:0); DG(14:0/22:2(13Z,16Z)/0:0); DG(14:0/22:4(7Z,10Z,13Z,16Z)/0:0); DG(14:0/22:5(4Z,7Z,10Z,13Z,16Z)/0:0); DG(14:0/22:5(7Z,10Z,13Z,16Z,19Z)/0:0); DG(14:0/22:6(4Z,7Z,10Z,13Z,16Z,19Z)/0:0); DG(14:0/24:0/0:0); DG(14:0/24:1(15Z)/0:0); DG(14:1(9Z)/14:0/0:0); DG(14:1(9Z)/14:1(9Z)/0:0); DG(14:1(9Z)/15:0/0:0); DG(14:1(9Z)/16:0/0:0); DG(14:1(9Z)/16:1(9Z)/0:0); DG(14:1(9Z)/18:0/0:0); DG(14:1(9Z)/18:1(11Z)/0:0); DG(14:1(9Z)/18:1(9Z)/0:0); DG(14:1(9Z)/18:2(9Z,12Z)/0:0); DG(14:1(9Z)/18:3(6Z,9Z,12Z)/0:0); DG(14:1(9Z)/18:3(9Z,12Z,15Z)/0:0); DG(14:1(9Z)/18:4(6Z,9Z,12Z,15Z)/0:0); DG(14:1(9Z)/20:0/0:0); DG(14:1(9Z)/20:1(11Z)/0:0); DG(14:1(9Z)/20:2(11Z,14Z)/0:0); DG(14:1(9Z)/20:3(5Z,8Z,11Z)/0:0); DG(14:1(9Z)/20:3(8Z,11Z,14Z)/0:0); DG(14:1(9Z)/20:4(5Z,8Z,11Z,14Z)/0:0); DG(14:1(9Z)/20:4(8Z,11Z,14Z,17Z)/0:0); DG(14:1(9Z)/20:5(5Z,8Z,11Z,14Z,17Z)/0:0); DG(14:1(9Z)/22:0/0:0); DG(14:1(9Z)/22:1(13Z)/0:0); DG(14:1(9Z)/22:2(13Z,16Z)/0:0); DG(14:1(9Z)/22:4(7Z,10Z,13Z,16Z)/0:0); DG(14:1(9Z)/22:5(4Z,7Z,10Z,13Z,16Z)/0:0); DG(14:1(9Z)/22:5(7Z,10Z,13Z,16Z,19Z)/0:0); DG(14:1(9Z)/22:6(4Z,7Z,10Z,13Z,16Z,19Z)/0:0); DG(14:1(9Z)/24:0/0:0); DG(14:1(9Z)/24:1(15Z)/0:0); DG(15:0/14:0/0:0); DG(15:0/14:1(9Z)/0:0); DG(15:0/15:0/0:0); DG(15:0/16:0/0:0); DG(15:0/16:1(9Z)/0:0); DG(15:0/18:0/0:0); DG(15:0/18:1(11Z)/0:0); DG(15:0/18:1(9Z)/0:0); DG(15:0/18:2(9Z,12Z)/0:0); DG(15:0/18:3(6Z,9Z,12Z)/0:0); DG(15:0/18:3(9Z,12Z,15Z)/0:0); DG(15:0/18:4(6Z,9Z,12Z,15Z)/0:0); DG(15:0/20:0/0:0); DG(15:0/20:1(11Z)/0:0); DG(15:0/20:2(11Z,14Z)/0:0); DG(15:0/20:3(5Z,8Z,11Z)/0:0); DG(15:0/20:3(8Z,11Z,14Z)/0:0); DG(15:0/20:4(5Z,8Z,11Z,14Z)/0:0); DG(15:0/20:4(8Z,11Z,14Z,17Z)/0:0); DG(15:0/20:5(5Z,8Z,11Z,14Z,17Z)/0:0); DG(15:0/22:0/0:0); DG(15:0/22:1(13Z)/0:0); DG(15:0/22:2(13Z,16Z)/0:0); DG(15:0/22:4(7Z,10Z,13Z,16Z)/0:0); DG(15:0/22:5(4Z,7Z,10Z,13Z,16Z)/0:0); DG(15:0/22:5(7Z,10Z,13Z,16Z,19Z)/0:0); DG(15:0/22:6(4Z,7Z,10Z,13Z,16Z,19Z)/0:0); DG(15:0/24:0/0:0); DG(15:0/24:1(15Z)/0:0); DG(16:0/14:0/0:0); DG(16:0/14:1(9Z)/0:0); DG(16:0/15:0/0:0); DG(16:0/16:0/0:0); DG(16:0/16:1(9Z)/0:0); DG(16:0/18:0/0:0); DG(16:0/18:1(11Z)/0:0); DG(16:0/18:1(9Z)/0:0); DG(16:0/18:2(9Z,12Z)/0:0); DG(16:0/18:3(6Z,9Z,12Z)/0:0); DG(16:0/18:3(9Z,12Z,15Z)/0:0); DG(16:0/18:4(6Z,9Z,12Z,15Z)/0:0); DG(16:0/20:0/0:0); DG(16:0/20:1(11Z)/0:0); DG(16:0/20:2(11Z,14Z)/0:0); DG(16:0/20:3(5Z,8Z,11Z)/0:0); DG(16:0/20:3(8Z,11Z,14Z)/0:0); DG(16:0/20:4(5Z,8Z,11Z,14Z)/0:0); DG(16:0/20:4(8Z,11Z,14Z,17Z)/0:0); DG(16:0/20:5(5Z,8Z,11Z,14Z,17Z)/0:0); DG(16:0/22:0/0:0); DG(16:0/22:1(13Z)/0:0); DG(16:0/22:2(13Z,16Z)/0:0); DG(16:0/22:4(7Z,10Z,13Z,16Z)/0:0); DG(16:0/22:5(4Z,7Z,10Z,13Z,16Z)/0:0); DG(16:0/22:5(7Z,10Z,13Z,16Z,19Z)/0:0); DG(16:0/22:6(4Z,7Z,10Z,13Z,16Z,19Z)/0:0); DG(16:0/24:0/0:0); DG(16:0/24:1(15Z)/0:0); DG(16:1(9Z)/14:0/0:0); DG(16:1(9Z)/14:1(9Z)/0:0); DG(16:1(9Z)/15:0/0:0); DG(16:1(9Z)/16:0/0:0); DG(16:1(9Z)/16:1(9Z)/0:0); DG(16:1(9Z)/18:0/0:0); DG(16:1(9Z)/18:1(11Z)/0:0); DG(16:1(9Z)/18:1(9Z)/0:0); DG(16:1(9Z)/18:2(9Z,12Z)/0:0); DG(16:1(9Z)/18:3(6Z,9Z,12Z)/0:0); DG(16:1(9Z)/18:3(9Z,12Z,15Z)/0:0); DG(16:1(9Z)/18:4(6Z,9Z,12Z,15Z)/0:0); DG(16:1(9Z)/20:0/0:0); DG(16:1(9Z)/20:1(11Z)/0:0); DG(16:1(9Z)/20:2(11Z,14Z)/0:0); DG(16:1(9Z)/20:3(5Z,8Z,11Z)/0:0); DG(16:1(9Z)/20:3(8Z,11Z,14Z)/0:0); DG(16:1(9Z)/20:4(5Z,8Z,11Z,14Z)/0:0); DG(16:1(9Z)/20:4(8Z,11Z,14Z,17Z)/0:0); DG(16:1(9Z)/20:5(5Z,8Z,11Z,14Z,17Z)/0:0); DG(16:1(9Z)/22:0/0:0); DG(16:1(9Z)/22:1(13Z)/0:0); DG(16:1(9Z)/22:2(13Z,16Z)/0:0); DG(16:1(9Z)/22:4(7Z,10Z,13Z,16Z)/0:0); DG(16:1(9Z)/22:5(4Z,7Z,10Z,13Z,16Z)/0:0); DG(16:1(9Z)/22:5(7Z,10Z,13Z,16Z,19Z)/0:0); DG(16:1(9Z)/22:6(4Z,7Z,10Z,13Z,16Z,19Z)/0:0); DG(16:1(9Z)/24:0/0:0); DG(16:1(9Z)/24:1(15Z)/0:0); DG(18:0/14:0/0:0); DG(18:0/14:1(9Z)/0:0); DG(18:0/15:0/0:0); DG(18:0/16:0/0:0); DG(18:0/16:1(9Z)/0:0); DG(18:0/18:0/0:0); DG(18:0/18:1(11Z)/0:0); DG(18:0/18:1(9Z)/0:0); DG(18:0/18:2(9Z,12Z)/0:0); DG(18:0/18:3(6Z,9Z,12Z)/0:0); DG(18:0/18:3(9Z,12Z,15Z)/0:0); DG(18:0/18:4(6Z,9Z,12Z,15Z)/0:0); DG(18:0/20:0/0:0); DG(18:0/20:1(11Z)/0:0); DG(18:0/20:2(11Z,14Z)/0:0); DG(18:0/20:3(5Z,8Z,11Z)/0:0); DG(18:0/20:3(8Z,11Z,14Z)/0:0); DG(18:0/20:4(5Z,8Z,11Z,14Z)/0:0); DG(18:0/20:4(8Z,11Z,14Z,17Z)/0:0); DG(18:0/20:5(5Z,8Z,11Z,14Z,17Z)/0:0); DG(18:0/22:0/0:0); DG(18:0/22:1(13Z)/0:0); DG(18:0/22:2(13Z,16Z)/0:0); DG(18:0/22:4(7Z,10Z,13Z,16Z)/0:0); DG(18:0/22:5(4Z,7Z,10Z,13Z,16Z)/0:0); DG(18:0/22:5(7Z,10Z,13Z,16Z,19Z)/0:0); DG(18:0/22:6(4Z,7Z,10Z,13Z,16Z,19Z)/0:0); DG(18:0/24:0/0:0); DG(18:0/24:1(15Z)/0:0); DG(18:1(11Z)/14:0/0:0); DG(18:1(11Z)/14:1(9Z)/0:0); DG(18:1(11Z)/15:0/0:0); DG(18:1(11Z)/16:0/0:0); DG(18:1(11Z)/16:1(9Z)/0:0); DG(18:1(11Z)/18:0/0:0); DG(18:1(11Z)/18:1(11Z)/0:0); DG(18:1(11Z)/18:1(9Z)/0:0); DG(18:1(11Z)/18:2(9Z,12Z)/0:0); DG(18:1(11Z)/18:3(6Z,9Z,12Z)/0:0); DG(18:1(11Z)/18:3(9Z,12Z,15Z)/0:0); DG(18:1(11Z)/18:4(6Z,9Z,12Z,15Z)/0:0); DG(18:1(11Z)/20:0/0:0); DG(18:1(11Z)/20:1(11Z)/0:0); DG(18:1(11Z)/20:2(11Z,14Z)/0:0); DG(18:1(11Z)/20:3(5Z,8Z,11Z)/0:0); DG(18:1(11Z)/20:3(8Z,11Z,14Z)/0:0); DG(18:1(11Z)/20:4(5Z,8Z,11Z,14Z)/0:0); DG(18:1(11Z)/20:4(8Z,11Z,14Z,17Z)/0:0); DG(18:1(11Z)/20:5(5Z,8Z,11Z,14Z,17Z)/0:0); DG(18:1(11Z)/22:0/0:0); DG(18:1(11Z)/22:1(13Z)/0:0); DG(18:1(11Z)/22:2(13Z,16Z)/0:0); DG(18:1(11Z)/22:4(7Z,10Z,13Z,16Z)/0:0); DG(18:1(11Z)/22:5(4Z,7Z,10Z,13Z,16Z)/0:0); DG(18:1(11Z)/22:5(7Z,10Z,13Z,16Z,19Z)/0:0); DG(18:1(11Z)/22:6(4Z,7Z,10Z,13Z,16Z,19Z)/0:0); DG(18:1(11Z)/24:0/0:0); DG(18:1(11Z)/24:1(15Z)/0:0); DG(18:1(9Z)/14:0/0:0); DG(18:1(9Z)/14:1(9Z)/0:0); DG(18:1(9Z)/15:0/0:0); DG(18:1(9Z)/16:0/0:0); DG(18:1(9Z)/16:1(9Z)/0:0); DG(18:1(9Z)/18:0/0:0); DG(18:1(9Z)/18:1(11Z)/0:0); DG(18:1(9Z)/18:1(9Z)/0:0); DG(18:1(9Z)/18:2(9Z,12Z)/0:0); DG(18:1(9Z)/18:3(6Z,9Z,12Z)/0:0); DG(18:1(9Z)/18:3(9Z,12Z,15Z)/0:0); DG(18:1(9Z)/18:4(6Z,9Z,12Z,15Z)/0:0); DG(18:1(9Z)/20:0/0:0); DG(18:1(9Z)/20:1(11Z)/0:0); DG(18:1(9Z)/20:2(11Z,14Z)/0:0); DG(18:1(9Z)/20:3(5Z,8Z,11Z)/0:0); DG(18:1(9Z)/20:3(8Z,11Z,14Z)/0:0); DG(18:1(9Z)/20:4(5Z,8Z,11Z,14Z)/0:0)

Protein: 1-phosphatidylinositol 4,5-bisphosphate phosphodiesterase delta-4 (gene PLCD4, UniProt Q9BRC7, HMDBP04454, locus 2q35); also called PLC-delta-4, Phosphoinositide phospholipase C-delta-4, Phospholipase C-delta-4, hPLCD4 (part 1 of 3)